Cardiolipin Biosynthesis CL(i-13:0/i-12:0/i-18:0/a-25:0) (SMP0057104, PW058025)

Organism: Homo sapiens
Category: Metabolite Pathway / Disease

Description:
Cardiolipin (CL) is an important component of the inner mitochondrial membrane where it constitutes about 20% of the total lipid composition. It is essential for the optimal function of numerous enzymes that are involved in mitochondrial energy metabolism. (Wikipedia) Cardiolipin biosynthesis occurs mainly in the mitochondria, but there also exists an alternative synthesis route for CDP-diacylglycerol that takes place in the endoplasmic reticulum. This second route may supplement this pathway. All membrane-localized enzymes are coloured dark green in the image. First, dihydroxyacetone phosphate (or glycerone phosphate) from glycolysis is used by the cytosolic enzyme glycerol-3-phosphate dehydrogenase [NAD(+)] to synthesize sn-glycerol 3-phosphate. Second, the mitochondrial outer membrane enzyme glycerol-3-phosphate acyltransferase esterifies an acyl-group to the sn-1 position of sn-glycerol 3-phosphate to form 1-acyl-sn-glycerol 3-phosphate (lysophosphatidic acid or LPA). Third, the enzyme 1-acyl-sn-glycerol-3-phosphate acyltransferase converts LPA into phosphatidic acid (PA or 1,2-diacyl-sn-glycerol 3-phosphate) by esterifying an acyl-group to the sn-2 position of the glycerol backbone. PA is then transferred to the inner mitochondrial membrane to continue cardiolipin synthesis. Fourth, magnesium-dependent phosphatidate cytidylyltransferase catalyzes the conversion of PA into CDP-diacylglycerol. Fifth, CDP-diacylglycerol--glycerol-3-phosphate 3-phosphatidyltransferase synthesizes phosphatidylglycerophosphate (PGP). Sixth, phosphatidylglycerophosphatase and protein-tyrosine phosphatase dephosphorylates PGP to form phosphatidylglycerol (PG). Last, cardiolipin synthase catalyzes the synthesis of cardiolipin by transferring a phosphatidyl group from a second CDP-diacylglycerol to PG. It requires a divalent metal cation cofactor. Newly synthesized cardiolipins undergo remodeling, a process carried out by the enzyme tafazzin. A mutated tafazzin gene disrupts this post-synthetic remodeling and causes Barth syndrome (BTHS), an X-linked human disease (PMID: 16973164). BTHS patients seem to lack acyl specificity and consequently, many potential cardiolipin species can exist (PMID: 16226238).

Steps:
1. NADH + Dihydroxyacetone phosphate + Hydrogen Ion => NAD + Glycerol 3-phosphate; catalysed by Glycerol-3-phosphate dehydrogenase [NAD(+)], cytoplasmic (GPD1)
2. Isotridecanoyl-CoA + Glycerol 3-phosphate => Coenzyme A + LPA(i-13:0/0:0); catalysed by Glycerol-3-phosphate acyltransferase 1, mitochondrial (GPAM)
3. LPA(i-13:0/0:0) + Isododecanoyl-CoA => Coenzyme A + PA(i-13:0/i-12:0); catalysed by 1-acyl-sn-glycerol-3-phosphate acyltransferase epsilon (AGPAT5)
4. Cytidine triphosphate + PA(i-13:0/i-12:0) => CDP-DG(i-13:0/i-12:0) + Pyrophosphate; catalysed by Phosphatidate cytidylyltransferase 2 (CDS2); EC 2.7.7.41
5. CDP-DG(i-13:0/i-12:0) + Glycerol 3-phosphate => Cytidine monophosphate + PGP(i-13:0/i-12:0); catalysed by CDP-diacylglycerol--glycerol-3-phosphate 3-phosphatidyltransferase, mitochondrial (PGS1); EC 2.7.8.5
6. Water + PGP(i-13:0/i-12:0) => PG(i-13:0/i-12:0) + Phosphate; catalysed by Phosphatidylglycerophosphatase and protein-tyrosine phosphatase 1 (PTPMT1)
7. CDP-DG(i-18:0/a-25:0) + PG(i-13:0/i-12:0) => Cytidine monophosphate + CL(i-13:0/i-12:0/i-18:0/a-25:0); catalysed by Cardiolipin synthase (CRLS1)

Linked pathways:
Glycolysis via Dihydroxyacetone phosphate

Proteins:
Phosphatidate cytidylyltransferase 2 (CDS2, O95674); Cardiolipin synthase (CRLS1, Q9UJA2); CDP-diacylglycerol--glycerol-3-phosphate 3-phosphatidyltransferase, mitochondrial (PGS1, Q32NB8); Glycerol-3-phosphate acyltransferase 1, mitochondrial (GPAM, Q9HCL2); Glycerol-3-phosphate dehydrogenase [NAD(+)], cytoplasmic (GPD1, P21695); Phosphatidylglycerophosphatase and protein-tyrosine phosphatase 1 (PTPMT1, Q8WUK0); 1-acyl-sn-glycerol-3-phosphate acyltransferase epsilon (AGPAT5, Q9NUQ2)

Metabolites:
CDP-DG(i-13:0/i-12:0); CDP-DG(i-18:0/a-25:0); CL(i-13:0/i-12:0/i-18:0/a-25:0); Coenzyme A; Cytidine monophosphate; Cytidine triphosphate; Dihydroxyacetone phosphate; Glycerol 3-phosphate; Hydrogen Ion; Isododecanoyl-CoA; Isotridecanoyl-CoA; LPA(i-13:0/0:0); NAD; NADH; PA(i-13:0/i-12:0); PG(i-13:0/i-12:0); PGP(i-13:0/i-12:0); Phosphate; Pyrophosphate; Water

References:
PMID 16678169, PMID 21173190, PMID 22409430, PMID 18238778, PMID 16460752, PMID 24549054, PMID 7772607, PMID 14702039, PMID 17974005